Cofactor and Prosthetic Group Biosynthesis in Achromobacter xylosoxidans (part 1 of 2)
Subsystem of Achromobacter xylosoxidans GCA_040438975.1 (cristalzucsd/Achromobacter_xylosoxidans), a genome-scale metabolic model of Achromobacter xylosoxidans. It holds 191 reactions and 154 genes.
The model file names no subsystems; reactions are grouped by the subsystem or pathway that their identifiers have in BiGG, VMH, KEGG or MetaCyc, so a group may be only a fragment of its pathway.

1. 3,4-Dihydroxy-2-butanone-4-phosphate synthase, EC 4.1.99.12
   D-Ribulose 5-phosphate -> H+ + 3,4-dihydroxy-2-butanone 4-phosphate + Formate  (cytoplasm)
   Genes: G_XCG90403__46__1 [XCG90403.1] or G_XCG91207__46__1 [XCG91207.1]

2. Riboflavin synthase, EC 2.5.1.9, 2.5.1.78
   4-(1-D-Ribitylamino)-5-aminouracil + 3,4-dihydroxy-2-butanone 4-phosphate -> 6,7-Dimethyl-8-(1-D-ribityl)lumazine + Phosphate + 2 H2O  (cytoplasm)
   Genes: G_XCG93438__46__1 [XCG93438.1] or G_XCG90402__46__1 [XCG90402.1]

3. Riboflavin synthase, EC 2.5.1.9
   2 6,7-Dimethyl-8-(1-D-ribityl)lumazine -> 4-(1-D-Ribitylamino)-5-aminouracil + Riboflavin  (cytoplasm)
   Genes: G_XCG93438__46__1 [XCG93438.1]

4. Riboflavin kinase, EC 2.7.1.26
   ATP + Riboflavin -> H+ + ADP + FMN  (cytoplasm)
   Genes: G_XCG88924__46__1 [XCG88924.1]

5. FMN adenylyltransferase, EC 2.7.7.2
   H+ + ATP + FMN -> Diphosphate + FAD  (cytoplasm)
   Genes: G_XCG88924__46__1 [XCG88924.1]

6. FMN reductase, EC 1.5.1.41, 1.5.1.42, 1.5.1.36, 1.5.1.39, 1.5.1.-
   H+ + FMN + NADH -> NAD+ + Reduced FMN  (cytoplasm)
   Genes: G_XCG93055__46__1 [XCG93055.1] or G_XCG91469__46__1 [XCG91469.1]

7. FMN reductase, EC 1.5.1.38, 1.5.1.39, 1.5.1.-
   H+ + FMN + NADPH -> NADP+ + Reduced FMN  (cytoplasm)
   Genes: G_XCG91469__46__1 [XCG91469.1]

8. Flavin reductase, EC 1.5.1.41, 1.5.1.30
   H+ + Riboflavin + NADPH -> NADP+ + Reduced riboflavin  (cytoplasm)
   Genes: G_XCG93055__46__1 [XCG93055.1] or G_XCG90278__46__1 [XCG90278.1]

9. Flavin reductase (NAD), EC 1.5.1.41, 1.5.1.36
   H+ + Riboflavin + NADH -> NAD+ + Reduced riboflavin  (cytoplasm)
   Genes: G_XCG93055__46__1 [XCG93055.1]

10. Glutathione oxidoreductase, EC 1.8.1.7
   H+ + NADPH + Oxidized glutathione <-> 2 Reduced glutathione + NADP+  (cytoplasm)
   Genes: G_XCG93267__46__1 [XCG93267.1]

11. Formaldehyde glutathione ligase (spontaneous), EC 4.4.1.22
   Reduced glutathione + Formaldehyde <-> Hydroxymethylglutathione  (cytoplasm)
   Genes: none (spontaneous)

12. Formaldehyde dehydrogenase, EC 1.1.1.284
   NAD+ + Hydroxymethylglutathione <-> H+ + S-Formylglutathione + NADH  (cytoplasm)
   Genes: G_XCG91432__46__1 [XCG91432.1]

13. S-Formylglutathione hydralase, EC 3.1.2.12
   H2O + S-Formylglutathione -> H+ + Reduced glutathione + Formate  (cytoplasm)
   Genes: G_XCG91368__46__1 [XCG91368.1] or G_XCG91368__46__1 [XCG91368.1]

14. Hydroxymethylpyrimidine kinase (ATP), EC 2.7.1.49
   ATP + 4-Amino-5-hydroxymethyl-2-methylpyrimidine -> H+ + 4-Amino-2-methyl-5-phosphomethylpyrimidine + ADP  (cytoplasm)
   Genes: G_XCG91737__46__1 [XCG91737.1] or G_XCG94097__46__1 [XCG94097.1]

15. Phosphomethylpyrimidine kinase, EC 2.7.4.7
   4-Amino-2-methyl-5-phosphomethylpyrimidine + ATP -> ADP + 2-Methyl-4-amino-5-hydroxymethylpyrimidine diphosphate  (cytoplasm)
   Genes: G_XCG91737__46__1 [XCG91737.1] or G_XCG94097__46__1 [XCG94097.1]

16. Thiamine-phosphate diphosphorylase, EC 2.5.1.3
   H+ + 2-Methyl-4-amino-5-hydroxymethylpyrimidine diphosphate + 4-Methyl-5-(2-phosphoethyl)-thiazole -> Diphosphate + Thiamin monophosphate  (cytoplasm)
   Genes: G_XCG91831__46__1 [XCG91831.1]

17. Thiamine-phosphate kinase, EC 2.7.4.16
   ATP + Thiamin monophosphate -> Thiamine diphosphate + ADP  (cytoplasm)
   Genes: G_XCG90400__46__1 [XCG90400.1]

18. 2-Methyl-4-amino-5-hydroxymethylpyrimidine diphosphatase
   H2O + 2-Methyl-4-amino-5-hydroxymethylpyrimidine diphosphate -> H+ + 4-Amino-2-methyl-5-phosphomethylpyrimidine + Phosphate  (cytoplasm)
   Genes: G_XCG93364__46__1 [XCG93364.1]

19. NAD kinase, EC 2.7.1.23
   NAD+ + ATP -> H+ + ADP + NADP+  (cytoplasm)
   Genes: G_XCG92275__46__1 [XCG92275.1]

20. Isochorismate synthase, EC 5.4.4.2
   Chorismate -> Isochorismate  (cytoplasm)
   Genes: G_XCG92178__46__1 [XCG92178.1]

21. Isochorismatase, EC 3.3.2.1
   Isochorismate + H2O -> Pyruvate + 2,3-Dihydro-2,3-dihydroxybenzoate  (cytoplasm)
   Genes: G_XCG91826__46__1 [XCG91826.1] or G_XCG92213__46__1 [XCG92213.1] or G_XCG89044__46__1 [XCG89044.1]

22. 1-deoxy-D-xylulose 5-phosphate synthase, EC 2.2.1.7
   H+ + Glyceraldehyde 3-phosphate + Pyruvate -> 1-deoxy-D-xylulose 5-phosphate + CO2  (cytoplasm)
   Genes: G_XCG92757__46__1 [XCG92757.1]

23. Thiazole phosphate synthesis
   IscS with bound sulfur + H+ + 1-deoxy-D-xylulose 5-phosphate + ATP + Dehydroglycine + NADPH -> Diphosphate + NADP+ + 2 H2O + 4-Methyl-5-(2-phosphoethyl)-thiazole + AMP + IscS sulfur acceptor protein + CO2  (cytoplasm)
   Genes: G_XCG88868__46__1 [XCG88868.1] and G_XCG90782__46__1 [XCG90782.1]

24. ISC Cysteine desulfuration
   L-Cysteine + IscS sulfur acceptor protein -> IscS with bound sulfur + L-Alanine  (cytoplasm)
   Genes: G_XCG88868__46__1 [XCG88868.1]

25. Alanine transaminase
   Pyridoxal 5'-phosphate + L-Alanine -> Pyridoxamine 5'-phosphate + Pyruvate  (cytoplasm)
   Genes: G_XCG91165__46__1 [XCG91165.1] or G_XCG92544__46__1 [XCG92544.1] or G_XCG91904__46__1 [XCG91904.1]

26. Pyridoxamine 5'-phosphate oxidase, EC 1.4.3.5
   O2 + Pyridoxamine 5'-phosphate + H2O -> Pyridoxal 5'-phosphate + Ammonium + Hydrogen peroxide  (cytoplasm)
   Genes: G_XCG92157__46__1 [XCG92157.1]

27. D-alanine transaminase
   Pyridoxal 5'-phosphate + D-Alanine -> Pyridoxamine 5'-phosphate + Pyruvate  (cytoplasm)
   Genes: G_XCG91904__46__1 [XCG91904.1] or G_XCG91165__46__1 [XCG91165.1] or G_XCG92544__46__1 [XCG92544.1]

28. Hypothetical enyme, EC 3.1.3.74
   Pyridoxamine 5'-phosphate + H2O -> Pyridoxamine + Phosphate  (cytoplasm)
   Genes: G_XCG90853__46__1 [XCG90853.1]

29. Pyridoxamine kinase, EC 2.7.1.35
   Pyridoxamine + ATP -> H+ + ADP + Pyridoxamine 5'-phosphate  (cytoplasm)
   Genes: G_XCG89155__46__1 [XCG89155.1]

30. Pyridoxal 5-phosphate phosphatase, EC 3.1.3.74
   Pyridoxal 5'-phosphate + H2O -> Phosphate + Pyridoxal  (cytoplasm)
   Genes: G_XCG90853__46__1 [XCG90853.1]

31. Pyridoxal kinase, EC 2.7.1.35
   ATP + Pyridoxal -> Pyridoxal 5'-phosphate + H+ + ADP  (cytoplasm)
   Genes: G_XCG89155__46__1 [XCG89155.1]

32. 8-amino-7-oxononanoate synthase, EC 2.3.1.47
   Pimeloyl-[acyl-carrier protein] + L-Alanine -> 8-Amino-7-oxononanoate + CO2 + Acyl carrier protein  (cytoplasm)
   Genes: G_XCG89667__46__1 [XCG89667.1]

33. Adenosylmethionine-8-amino-7-oxononanoate transaminase, EC 2.6.1.62
   S-Adenosyl-L-methionine + 8-Amino-7-oxononanoate <-> 7,8-Diaminononanoate + S-Adenosyl-4-methylthio-2-oxobutanoate  (cytoplasm)
   Genes: G_XCG89666__46__1 [XCG89666.1]

34. Dethiobiotin synthase, EC 6.3.3.3
   ATP + 7,8-Diaminononanoate + CO2 -> 3 H+ + ADP + Phosphate + Dethiobiotin  (cytoplasm)

35. Biotin synthase
   S-Adenosyl-L-methionine + [2Fe-2S] iron-sulfur cluster + Dethiobiotin -> H+ + L-Methionine + 5'-Deoxyadenosine + [2Fe-1S] desulfurated iron-sulfur cluster + Biotin  (cytoplasm)
   Genes: G_XCG90091__46__1 [XCG90091.1]

36. ISC [2Fe-2S] regeneration
   IscS with bound sulfur + [2Fe-1S] desulfurated iron-sulfur cluster + IscU scaffold protein -> IscU with bound [2Fe-2S] cluster + 4 H+ + IscS sulfur acceptor protein  (cytoplasm)
   Genes: G_XCG88868__46__1 [XCG88868.1] and G_XCG88867__46__1 [XCG88867.1]

37. ISC [2Fe-2S] Synthesis II
   IscU with bound [2Fe-2S] cluster + 2 IscS with bound sulfur + FADH2 + 2 Fe2+ -> 6 H+ + IscU with two bound [2Fe-2S] clusters + 2 IscS sulfur acceptor protein + FAD  (cytoplasm)
   Genes: G_XCG88868__46__1 [XCG88868.1] and G_XCG88867__46__1 [XCG88867.1]

38. ISC [4Fe-4S] Reduction
   2 H+ + FADH2 + IscU with two bound [2Fe-2S] clusters -> IscU with bound [4Fe-4S] cluster + FAD  (cytoplasm)
   Genes: G_XCG88867__46__1 [XCG88867.1]

39. ISC [4Fe-4S] Transfer
   4 H+ + IscU with bound [4Fe-4S] cluster -> IscU scaffold protein + [4Fe-4S] iron-sulfur cluster  (cytoplasm)
   Genes: G_XCG88866__46__1 [XCG88866.1] and G_XCG88867__46__1 [XCG88867.1]

40. Lipoate synthase
   Octanoate (protein bound) + H+ + NAD+ + 2 S-Adenosyl-L-methionine + [4Fe-4S] iron-sulfur cluster -> 2 L-Methionine + 2 5'-Deoxyadenosine + 2 Fe2+ + Lipoate (protein bound) + [2Fe-2S] iron-sulfur cluster + NADH  (cytoplasm)
   Genes: G_XCG90958__46__1 [XCG90958.1]

41. 5'-deoxyadenosine nuclosidase
   5'-Deoxyadenosine + H2O -> 5'-deoxyribose + Adenine  (cytoplasm)

42. Ferrochelatase, EC 4.99.1.1
   Protoporphyrin + Fe2+ -> 2 H+ + Protoheme  (cytoplasm)
   Genes: G_XCG92277__46__1 [XCG92277.1]

43. Heme O synthase, EC 2.5.1.-
   Farnesyl diphosphate + H2O + Protoheme -> Diphosphate + Heme O  (cytoplasm)
   Genes: G_XCG94077__46__1 [XCG94077.1]

44. Iron-sulfur cluster repair
   Fe2+ + [3Fe-4S] damaged iron-sulfur cluster -> [4Fe-4S] iron-sulfur cluster  (cytoplasm)

45. Iron-sulfur cluster damage (peroxide, spontaneous)
   2 H+ + Hydrogen peroxide + 2 [4Fe-4S] iron-sulfur cluster -> 2 Iron (Fe3+) + 2 H2O + 2 [3Fe-4S] damaged iron-sulfur cluster  (cytoplasm)
   Genes: none (spontaneous)

46. Fe(III) reduction
   FADH2 + 2 Iron (Fe3+) -> 2 H+ + 2 Fe2+ + FAD  (cytoplasm)
   Genes: G_XCG93055__46__1 [XCG93055.1]

47. ISC [2Fe-2S] Synthesis
   2 IscS with bound sulfur + FADH2 + 2 Fe2+ + IscU scaffold protein -> IscU with bound [2Fe-2S] cluster + 6 H+ + 2 IscS sulfur acceptor protein + FAD  (cytoplasm)
   Genes: G_XCG88868__46__1 [XCG88868.1] and G_XCG88867__46__1 [XCG88867.1]

48. ISC [2Fe-2S] Transfer
   IscU with bound [2Fe-2S] cluster + 4 H+ -> [2Fe-2S] iron-sulfur cluster + IscU scaffold protein  (cytoplasm)
   Genes: G_XCG88866__46__1 [XCG88866.1] and G_XCG88867__46__1 [XCG88867.1]

49. Sirohydrochlorin ferrochelatase, EC 4.99.1.4
   Fe2+ + Sirohydrochlorin -> 3 H+ + Siroheme  (cytoplasm)
   Genes: G_XCG90066__46__1 [XCG90066.1]

50. Iron-sulfur cluster damage (nitrous oxide, spontaneous)
   2 H+ + 2 Nitric oxide + 2 [4Fe-4S] iron-sulfur cluster -> Nitrous oxide + 2 Iron (Fe3+) + H2O + 2 [3Fe-4S] damaged iron-sulfur cluster  (cytoplasm)
   Genes: none (spontaneous)

51. SUF [2Fe-2S] regeneration
   SufSE with bound sulfur + ATP + H2O + [2Fe-1S] desulfurated iron-sulfur cluster + SufBCD scaffold complex -> 5 H+ + SufBCD with bound [2Fe-2S] cluster + ADP + Phosphate + SufSE sulfur acceptor complex  (cytoplasm)
   Genes: G_XCG90167__46__1 [XCG90167.1]

52. SUF [2Fe-2S] Transfer
   4 H+ + SufBCD with bound [2Fe-2S] cluster -> SufBCD scaffold complex + [2Fe-2S] iron-sulfur cluster  (cytoplasm)
   Genes: G_XCG88866__46__1 [XCG88866.1]

53. SUF Cysteine desulfuration
   L-Cysteine + SufSE sulfur acceptor complex -> SufSE with bound sulfur + L-Alanine  (cytoplasm)
   Genes: G_XCG92774__46__1 [XCG92774.1]

54. MoaD sulfuration (nadh, assumed)
   IscS with bound sulfur + MoaD Protein with bound AMP + NADH -> NAD+ + MoaD Protein with thiocarboxylate + AMP + IscS sulfur acceptor protein  (cytoplasm)
   Genes: G_XCG90097__46__1 [XCG90097.1] and G_XCG88868__46__1 [XCG88868.1]

55. Molybdopterin synthase
   Cyclic pyranopterin monophosphate + Copper + 2 MoaD Protein with thiocarboxylate -> 5 H+ + Molybdopterin + 2 MoaD Protein with carboxylate  (cytoplasm)
   Genes: G_XCG92172__46__1 [XCG92172.1]

56. Molybdopterin synthase sulfurylase
   H+ + ATP + MoaD Protein with carboxylate -> MoaD Protein with bound AMP + Diphosphate  (cytoplasm)
   Genes: G_XCG90782__46__1 [XCG90782.1]

57. Molybdopterin adenylyltransferase, EC 2.7.7.75
   H+ + Molybdopterin + ATP -> Adenylated molybdopterin + Diphosphate  (cytoplasm)
   Genes: G_XCG90030__46__1 [XCG90030.1]

58. Molybdenum cofactor synthase
   2 H+ + Adenylated molybdopterin + Molybdate -> Copper + H2O + AMP + Molybdenum cofactor  (cytoplasm)
   Genes: G_XCG90100__46__1 [XCG90100.1]

59. Bis-molybdenum cofactor synthase
   Adenylated molybdopterin + Molybdenum cofactor -> Bis-molybdenum cofactor + Copper + AMP  (cytoplasm)
   Genes: G_XCG90100__46__1 [XCG90100.1]

60. Bis-molybdopterin guanine dinucleotide synthase (single GDP)
   H+ + Bis-molybdenum cofactor + GTP -> Bis-molybdopterin mono-guanine dinucleotide + Diphosphate  (cytoplasm)
   Genes: (G_XCG88331__46__1 [XCG88331.1] and G_XCG90101__46__1 [XCG90101.1]) or G_XCG90101__46__1 [XCG90101.1]

61. Bis-molybdopterin guanine dinucleotide synthase
   H+ + Bis-molybdopterin mono-guanine dinucleotide + GTP -> Bis-molybdopterin guanine dinucleotide + Diphosphate  (cytoplasm)
   Genes: (G_XCG88331__46__1 [XCG88331.1] and G_XCG90101__46__1 [XCG90101.1]) or G_XCG90101__46__1 [XCG90101.1]

62. Molybdopterin guanine dinucleotide synthase
   H+ + GTP + Molybdenum cofactor -> Molybdopterin guanine dinucleotide + Diphosphate  (cytoplasm)
   Genes: (G_XCG88331__46__1 [XCG88331.1] and G_XCG90101__46__1 [XCG90101.1]) or G_XCG90101__46__1 [XCG90101.1]

63. Molybdopterin cytidine dinucleotide synthase
   H+ + CTP + Molybdenum cofactor -> Diphosphate + Molybdopterin cytosine dinucleotide  (cytoplasm)

64. Tungsten pterin cofactor synthase
   2 H+ + Adenylated molybdopterin + Tungstate -> Tungsten binding cofactor + Copper + H2O + AMP  (cytoplasm)
   Genes: G_XCG90100__46__1 [XCG90100.1]

65. Tungsten bispterin cofactor synthase
   Tungsten binding cofactor + Adenylated molybdopterin -> Tungsten bispterin cofactor + Copper + AMP  (cytoplasm)
   Genes: G_XCG90100__46__1 [XCG90100.1]

66. Tungsten bispterin guanine dinucleotide synthase (single GDP)
   H+ + Tungsten bispterin cofactor + GTP -> Diphosphate + Tungsten bispterin cofactor mono-guanine dinucleotide  (cytoplasm)
   Genes: (G_XCG88331__46__1 [XCG88331.1] and G_XCG90101__46__1 [XCG90101.1]) or G_XCG90101__46__1 [XCG90101.1]

67. Tungsten bispterin guanine dinucleotide synthase
   H+ + Tungsten bispterin cofactor mono-guanine dinucleotide + GTP -> Tungsten bispterin cofactor guanine dinucleotide + Diphosphate  (cytoplasm)
   Genes: (G_XCG88331__46__1 [XCG88331.1] and G_XCG90101__46__1 [XCG90101.1]) or G_XCG90101__46__1 [XCG90101.1]

68. Pyridoxine 5'-phosphate synthase
   NAD+ + O-Phospho-4-hydroxy-L-threonine + 1-deoxy-D-xylulose 5-phosphate -> H+ + Phosphate + Pyridoxine 5'-phosphate + 2 H2O + NADH + CO2  (cytoplasm)
   Genes: G_XCG92767__46__1 [XCG92767.1] and G_XCG89681__46__1 [XCG89681.1]

69. Pyridoxine 5'-phosphate oxidase (anaerboic
   NAD+ + Pyridoxine 5'-phosphate -> Pyridoxal 5'-phosphate + H+ + NADH  (cytoplasm)

70. Pyridoxine 5'-phosphate oxidase, EC 1.4.3.5
   O2 + Pyridoxine 5'-phosphate -> Pyridoxal 5'-phosphate + Hydrogen peroxide  (cytoplasm)
   Genes: G_XCG92157__46__1 [XCG92157.1]

71. Pyridoxine 5-phosphate phosphatase, EC 3.1.3.74
   Pyridoxine 5'-phosphate + H2O -> Pyridoxine + Phosphate  (cytoplasm)
   Genes: G_XCG90853__46__1 [XCG90853.1]

72. Pyridoxine kinase, EC 2.7.1.35
   Pyridoxine + ATP -> H+ + ADP + Pyridoxine 5'-phosphate  (cytoplasm)
   Genes: G_XCG89155__46__1 [XCG89155.1]

73. 1-deoxy-D-xylulose reductoisomerase, EC 1.1.1.267
   H+ + 1-deoxy-D-xylulose 5-phosphate + NADPH -> 2-C-methyl-D-erythritol 4-phosphate + NADP+  (cytoplasm)
   Genes: G_XCG93578__46__1 [XCG93578.1]

74. 2-C-methyl-D-erythritol 4-phosphate cytidylyltransferase, EC 2.7.7.60
   H+ + CTP + 2-C-methyl-D-erythritol 4-phosphate -> 4-(cytidine 5'-diphospho)-2-C-methyl-D-erythritol + Diphosphate  (cytoplasm)
   Genes: G_XCG92449__46__1 [XCG92449.1]

75. 4-(cytidine 5'-diphospho)-2-C-methyl-D-erythritol kinase, EC 2.7.1.148
   4-(cytidine 5'-diphospho)-2-C-methyl-D-erythritol + ATP -> H+ + 2-phospho-4-(cytidine 5'-diphospho)-2-C-methyl-D-erythritol + ADP  (cytoplasm)
   Genes: G_XCG90439__46__1 [XCG90439.1]

76. 2-C-methyl-D-erythritol 2,4-cyclodiphosphate synthase, EC 4.6.1.12
   2-phospho-4-(cytidine 5'-diphospho)-2-C-methyl-D-erythritol -> 2-C-methyl-D-erythritol 2,4-cyclodiphosphate + CMP  (cytoplasm)
   Genes: G_XCG92450__46__1 [XCG92450.1]

77. 2C-methyl-D-erythritol 2,4 cyclodiphosphate dehydratase
   2 Flavodoxin reduced + H+ + 2-C-methyl-D-erythritol 2,4-cyclodiphosphate -> H2O + 2 Flavodoxin semi oxidized + 1-hydroxy-2-methyl-2-(E)-butenyl 4-diphosphate  (cytoplasm)
   Genes: G_XCG93074__46__1 [XCG93074.1]

78. 1-hydroxy-2-methyl-2-(E)-butenyl 4-diphosphate reductase (dmpp), EC 1.17.1.2
   H+ + 1-hydroxy-2-methyl-2-(E)-butenyl 4-diphosphate + NADH -> NAD+ + H2O + Dimethylallyl diphosphate  (cytoplasm)
   Genes: G_XCG92715__46__1 [XCG92715.1]

79. Dimethylallyltranstransferase, EC 2.5.1.1
   Isopentenyl diphosphate + Dimethylallyl diphosphate -> Geranyl diphosphate + Diphosphate  (cytoplasm)
   Genes: G_XCG92756__46__1 [XCG92756.1] or G_XCG90771__46__1 [XCG90771.1]

80. Geranyltranstransferase, EC 2.5.1.10
   Geranyl diphosphate + Isopentenyl diphosphate -> Diphosphate + Farnesyl diphosphate  (cytoplasm)
   Genes: G_XCG92756__46__1 [XCG92756.1]

81. Undecaprenyl diphosphate synthase, EC 2.5.1.31
   Farnesyl diphosphate + 8 Isopentenyl diphosphate -> 8 Diphosphate + Undecaprenyl diphosphate  (cytoplasm)
   Genes: G_XCG93576__46__1 [XCG93576.1]

82. Octaprenyl pyrophosphate synthase, EC 2.5.1.90
   Farnesyl diphosphate + 5 Isopentenyl diphosphate -> All-trans-Octaprenyl diphosphate + 5 Diphosphate  (cytoplasm)
   Genes: G_XCG90771__46__1 [XCG90771.1]

83. Hydroxybenzoate octaprenyltransferase, EC 2.5.1.39
   4-Hydroxybenzoate + All-trans-Octaprenyl diphosphate -> Diphosphate + 3-Octaprenyl-4-hydroxybenzoate  (cytoplasm)
   Genes: G_XCG91021__46__1 [XCG91021.1]

84. Octaprenyl-hydroxybenzoate decarboxylase, EC 4.1.1.98
   H+ + 3-Octaprenyl-4-hydroxybenzoate -> 2-Octaprenylphenol + CO2  (cytoplasm)
   Genes: G_XCG90059__46__1 [XCG90059.1]

85. 2-Octaprenylphenol hydroxylase (anaerobic)
   NAD+ + 2 ATP + 2-Octaprenylphenol + 3 H2O -> 3 H+ + 2 ADP + 2 Phosphate + 2-Octaprenyl-6-hydroxyphenol + NADH  (cytoplasm)

86. 2-octaprenyl-6-hydroxyphenol methylase, EC 2.1.1.222
   S-Adenosyl-L-methionine + 2-Octaprenyl-6-hydroxyphenol -> H+ + S-Adenosyl-L-homocysteine + 2-Octaprenyl-6-methoxyphenol  (cytoplasm)
   Genes: G_XCG92654__46__1 [XCG92654.1]

87. 2-octaprenyl-6-methoxyphenol hydroxylase (NADPH)
   H+ + O2 + 2-Octaprenyl-6-methoxyphenol + NADPH -> NADP+ + H2O + 2-Octaprenyl-6-methoxy-1,4-benzoquinol  (cytoplasm)
   Genes: G_XCG92231__46__1 [XCG92231.1]

88. 2-Octaprenyl-6-methoxy-benzoquinol methylase, EC 2.1.1.201
   S-Adenosyl-L-methionine + 2-Octaprenyl-6-methoxy-1,4-benzoquinol -> H+ + S-Adenosyl-L-homocysteine + 2-Octaprenyl-3-methyl-6-methoxy- 1,4-benzoquinol  (cytoplasm)
   Genes: G_XCG91729__46__1 [XCG91729.1]

89. 2-Octaprenyl-3-methyl-6-methoxy-1,4-benzoquinol hydroxylase (NADPHl)
   H+ + O2 + NADPH + 2-Octaprenyl-3-methyl-6-methoxy- 1,4-benzoquinol -> NADP+ + 2-Octaprenyl-3-methyl-5-hydroxy-6-methoxy-1,4-benzoquinol + H2O  (cytoplasm)
   Genes: G_XCG91511__46__1 [XCG91511.1]

90. 3-Dimethylubiquinonol 3-methyltransferase, EC 2.1.1.64
   S-Adenosyl-L-methionine + 2-Octaprenyl-3-methyl-5-hydroxy-6-methoxy-1,4-benzoquinol -> H+ + Ubiquinol-8 + S-Adenosyl-L-homocysteine  (cytoplasm)
   Genes: G_XCG92654__46__1 [XCG92654.1]

91. 2-Octaprenylphenol hydroxylase (NADPH)
   H+ + O2 + 2-Octaprenylphenol + NADPH -> NADP+ + H2O + 2-Octaprenyl-6-hydroxyphenol  (cytoplasm)
   Genes: G_XCG91511__46__1 [XCG91511.1]

92. 1-hydroxy-2-methyl-2-(E)-butenyl 4-diphosphate reductase (ipdp), EC 1.17.1.2
   H+ + 1-hydroxy-2-methyl-2-(E)-butenyl 4-diphosphate + NADH -> NAD+ + H2O + Isopentenyl diphosphate  (cytoplasm)
   Genes: G_XCG92715__46__1 [XCG92715.1]

93. GTP cyclohydrolase II (25drapp), EC 3.5.4.25
   3 H2O + GTP -> 2 H+ + Diphosphate + Formate + 2,5-Diamino-6-(ribosylamino)-4-(3H)-pyrimidinone 5'-phosphate  (cytoplasm)
   Genes: G_XCG90403__46__1 [XCG90403.1]